Pathway: Glycerophospholipid metabolism - Sulfobacillus acidophilus DSM 10332
KEGG pathway sap00564
Organism: Sulfobacillus acidophilus DSM 10332 (Prokaryotes > Bacteria > Clostridia > Sulfobacillus)
Genes are placed on KEGG's reference pathway by orthology. The organism may not use every step.
Class: Metabolism > Lipid metabolism

Reactions:
- 1,2-Diacyl-sn-glycerol => Phosphatidate. ATP + 1,2-Diacyl-sn-glycerol <=> ADP + Phosphatidate (R02240, EC 2.7.1.107). Catalysed by diacylglycerol kinase (ATP): Sulac_2923.
- Phosphatidylcholine => Choline phosphate + 1,2-Diacyl-sn-glycerol. Phosphatidylcholine + H2O <=> 1,2-Diacyl-sn-glycerol + Choline phosphate (R01312, EC 3.1.4.3). Catalysed by phospholipase C: Sulac_2726.
- 1-Acyl-sn-glycerol 3-phosphate => Phosphatidate. Phosphatidate + CoA <=> 1-Acyl-sn-glycerol 3-phosphate + Acyl-CoA (R02241, EC 2.3.1.51). Catalysed by 1-acyl-sn-glycerol-3-phosphate acyltransferase: Sulac_0499, Sulac_1757.
- sn-Glycerol 3-phosphate <=> Glycerone phosphate. sn-Glycerol 3-phosphate + FAD <=> Glycerone phosphate + FADH2 (R00848, EC 1.1.5.3). Catalysed by glycerol-3-phosphate dehydrogenase subunit B: Sulac_0930; glycerol-3-phosphate dehydrogenase subunit C: Sulac_0931, Sulac_2705.
- Phosphatidylethanolamine => Ethanolamine phosphate + 1,2-Diacyl-sn-glycerol. Phosphatidylethanolamine + H2O <=> 1,2-Diacyl-sn-glycerol + Ethanolamine phosphate (R02052, EC 3.1.4.3). Catalysed by phospholipase C: Sulac_2726.
- Phosphatidylglycerol => 1,2-Diacyl-sn-glycerol + 1,2-Diacyl-sn-glycerol. Phosphatidylglycerol + H2O <=> 1,2-Diacyl-sn-glycerol + sn-Glycerol 3-phosphate (R02027, EC 3.1.4.3). Catalysed by phospholipase C: Sulac_2726.

Other genes on the map:
- Sulac_0929: glycerol 3-phosphate dehydrogenase (quinone) subunit
